Inorganic Ion Transport and Metabolism in Butyrivibrio proteoclasticus P18
Subsystem of EMBL GEMs Butyrivibrio proteoclasticus P18, a genome-scale metabolic model of Butyrivibrio proteoclasticus P18. It holds 23 reactions and 8 genes.
The model file names no subsystems; reactions are grouped by the subsystem or pathway that their identifiers have in BiGG, VMH, KEGG or MetaCyc, so a group may be only a fragment of its pathway.

- Calcium [cytosol] + Sodium [periplasm] ⇌ Sodium [cytosol] + Calcium [periplasm]. Calcium / sodium antiporter (1:1), encoded by WP_083413537.1.
- H+ [cytosol] + 2 Chloride [periplasm] → 2 Chloride [cytosol] + H+ [periplasm]. Chloride transport out via proton antiport (2:1) (periplasm), no gene assigned.
- ATP [cytosol] + Co2+ [cytosol] + H2O [cytosol] → ADP [cytosol] + H+ [cytosol] + Phosphate [cytosol] + Co2+ [periplasm]. Cobalt (Co+2) ABC transporter (periplasm), encoded by WP_074887310.1.
- Co2+ [cytosol] + H+ [periplasm] → H+ [cytosol] + Co2+ [periplasm]. Cobalt (Co+2) transport out via proton antiport (periplasm), encoded by WP_074890054.1.
- ATP [cytosol] + H2O [cytosol] + Fe-enterobactin [periplasm] → ADP [cytosol] + Fe-enterobactin [cytosol] + H+ [cytosol] + Phosphate [cytosol]. Fe-enterobactin transport via ABC system (periplasm) (EC 3.6.3.34), no gene assigned.
- Fe-enterobactin + 3 H2O → 3 2,3-dihydroxybenzoylserine + Fe3+ + 3 H+ in the cytosol. Enterochelin Esterase (Fe containing), no gene assigned.
- FADH2 + 2 Fe-enterobactin → 2 Enterochelin + FAD + 2 Fe2+ + 2 H+ in the cytosol. Fe-enterobactin reduction (Fe(III)-unloading), no gene assigned.
- Enterochelin [periplasm] + H+ [periplasm] → H+ [cytosol] + Enterochelin [extracellular space]. Enterochelin transport (secretion periplasm), no gene assigned.
- H+ [periplasm] + Potassium [periplasm] → H+ [cytosol] + Potassium [cytosol]. Potassium transport in via proton symport (periplasm), encoded by WP_074890711.1.
- ATP [cytosol] + H2O [cytosol] + Magnesium [periplasm] → ADP [cytosol] + H+ [cytosol] + Magnesium [cytosol] + Phosphate [cytosol]. Magnesium (Mg+2) ABC transporter (ubtake, periplasm) (EC 3.6.3.2), encoded by WP_074884665.1 or WP_074885379.1.
- Mn2+ [cytosol] + H+ [periplasm] → H+ [cytosol] + Mn2+ [periplasm]. Manganese (Mn+2) transport out via proton antiport (periplasm), encoded by WP_074890054.1.
- Ammonium [periplasm] ⇌ Ammonium [cytosol]. Ammonia reversible transport (periplasm), spontaneous (no gene).
- ATP [cytosol] + H2O [cytosol] + Salmochelin-S4-Fe-III [periplasm] → ADP [cytosol] + H+ [cytosol] + Phosphate [cytosol] + Salmochelin-S4-Fe-III [cytosol]. Salmochelin S4 Fe III transport via ABC system periplasm, no gene assigned.
- FADH2 + 2 Salmochelin-S4-Fe-III → FAD + 2 Fe2+ + 2 H+ + 2 Salmochelin-S4 in the cytosol. Salmochelin S4 Fe III reduction Fe III unloading, no gene assigned.
- H+ [periplasm] + Salmochelin-S4 [periplasm] → H+ [cytosol] + Salmochelin-S4 [extracellular space]. Salmochelin S4 transport secretion periplasm, no gene assigned.
- H+ [periplasm] + Sulfate [periplasm] → H+ [cytosol] + Sulfate [cytosol]. Sulfate transport in via proton symport (periplasm to cytoplasm), encoded by WP_074885916.1.
- ATP [cytosol] + H2O [cytosol] + Zinc [cytosol] → ADP [cytosol] + H+ [cytosol] + Phosphate [cytosol] + Zinc [periplasm]. Zinc (Zn+2) ABC transporter, efflux (periplasm) (EC 3.6.3.5), encoded by WP_074887310.1 or WP_074887313.1.
- Zinc [cytosol] + H+ [periplasm] → H+ [cytosol] + Zinc [periplasm]. Zinc (Zn+2) transport out via proton antiport (periplasm), encoded by WP_074890054.1.
- ATP [cytosol] + Cadmium [cytosol] + H2O [cytosol] → ADP [cytosol] + H+ [cytosol] + Phosphate [cytosol] + Cadmium [periplasm]. Cadmium (Cd+2) ABC transporter (periplasm) (EC 3.6.3.46), encoded by WP_074887310.1.
- Cadmium [periplasm] → Cadmium [cytosol]. Cadmium (+2) transport in via permease (no H+), no gene assigned.
- Cadmium [cytosol] + H+ [periplasm] → H+ [cytosol] + Cadmium [periplasm]. Cadmium (Cd+2) transport out via proton antiport (periplasm), encoded by WP_074890054.1.
- ATP [cytosol] + Cu2+ [cytosol] + H2O [cytosol] → ADP [cytosol] + H+ [cytosol] + Phosphate [cytosol] + Cu2+ [periplasm]. Copper (Cu+2) ABC transporter (periplasm) (EC 3.6.3.4), encoded by WP_074887310.1.
- Cu2+ [periplasm] → Cu2+ [cytosol]. Copper transport in via permease (no H+), no gene assigned.